iECBD_1354 (pascalaldo/bigg_models_data): Inorganic Ion Transport and Metabolism
Organism: an organism or community that the file does not name
116 reactions and 78 genes.
The model file names no subsystems; reactions are grouped by the subsystem or pathway that their identifiers have in BiGG, VMH, KEGG or MetaCyc, so a group may be only a fragment of its pathway.

1. silver transport out via proton antiport (AGt3)
   silver [cytosol] + H+ [extracellular space] -> silver [extracellular space] + H+ [cytosol]
   Genes: ECBD_3090 and ECBD_3089 and ECBD_3088 and ECBD_3087

2. aerobactin reductase (ARBTNR1)
   2 Aerobactin + FADH2 -> 2 aerobactin minus Fe3 + FAD + 2 Fe2+ + 2 H+  (cytosol)

3. aerobactin secretion (to periplasm) (ARBTNtpp)
   aerobactin minus Fe3 [cytosol] + H+ [periplasm] -> aerobactin minus Fe3 [periplasm] + H+ [cytosol]

4. iron (Fe+2) transport out via proton antiport (periplasm) (FE2t3pp)
   Fe2+ [cytosol] + H+ [periplasm] -> Fe2+ [periplasm] + H+ [cytosol]
   Genes: ECBD_4109

5. iron (II) transport via ABC system (periplasm) (FE2abcpp)
   ATP [cytosol] + Fe2+ [periplasm] + H2O [cytosol] -> ADP [cytosol] + Fe2+ [cytosol] + H+ [cytosol] + Phosphate [cytosol]
   Genes: ECBD_0336

6. iron (II) transport in via proton symport (periplasm) (FE2t2pp)
   Fe2+ [periplasm] + H+ [periplasm] -> Fe2+ [cytosol] + H+ [cytosol]
   Genes: ECBD_1281

7. iron (+2) transport in via permease (no H+) (FE2tpp)
   Fe2+ [periplasm] -> Fe2+ [cytosol]
   Genes: ECBD_0700

8. ferroxidase (FEROpp), EC 1.16.3.1
   4 Fe2+ + 4 H+ + O2 -> 4 Fe3+ + 2 H2O  (periplasm)
   Genes: ECBD_3496

9. iron (III) transport via ABC system (periplasm to cytoplasm) (FE3abcpp), EC 3.6.3.30
   ATP [cytosol] + Fe3+ [periplasm] + H2O [cytosol] -> ADP [cytosol] + Fe3+ [cytosol] + H+ [cytosol] + Phosphate [cytosol]

10. aerobactin reductase (ARBTNR2)
   2 Aerobactin + Reduced FMN -> 2 aerobactin minus Fe3 + 2 Fe2+ + FMN + 2 H+  (cytosol)

11. aerobactin reductase (ARBTNR3)
   2 Aerobactin + Reduced riboflavin -> 2 aerobactin minus Fe3 + 2 Fe2+ + 2 H+ + Riboflavin  (cytosol)

12. aerobactin Fe-loading reaction (spontaneous) (ARBTNexs)
   aerobactin minus Fe3 + Fe3+ -> Aerobactin  (extracellular space)
   Genes: none (spontaneous)

13. calcium (Ca+2) transport out via proton antiport (periplasm) (CA2t3pp)
   Calcium [cytosol] + H+ [periplasm] -> Calcium [periplasm] + H+ [cytosol]
   Genes: ECBD_2403

14. calcium / sodium antiporter (1:1) (CAt6pp)
   Calcium [cytosol] + Sodium [periplasm] <-> Calcium [periplasm] + Sodium [cytosol]
   Genes: ECBD_0546

15. chloride transport out via proton antiport (2:1) (periplasm) (CLt3_2pp)
   2 Chloride [periplasm] + H+ [cytosol] -> 2 Chloride [cytosol] + H+ [periplasm]
   Genes: ECBD_3463 or ECBD_2054

16. coprogen(Fe(III)) reductase (CPGNR1)
   2 coprogen + FADH2 -> 2 coprogen unloaded (no Fe(III)) + FAD + 2 Fe2+ + 2 H+  (cytosol)

17. coprogen unloaded secretion (CPGNUtpp)
   coprogen unloaded (no Fe(III)) [cytosol] + H+ [periplasm] -> coprogen unloaded (no Fe(III)) [periplasm] + H+ [cytosol]

18. coprogen unloaded secretion (extracellular) (CPGNUtex)
   coprogen unloaded (no Fe(III)) [periplasm] + H+ [periplasm] -> coprogen unloaded (no Fe(III)) [extracellular space] + H+ [cytosol]

19. coprogen Fe-loading reaction (spontaneaous) (CPGNexs)
   coprogen unloaded (no Fe(III)) + Fe3+ -> coprogen  (extracellular space)
   Genes: none (spontaneous)

20. coprogen(Fe(III)) reductase (CPGNR2)
   2 coprogen + Reduced FMN -> 2 coprogen unloaded (no Fe(III)) + 2 Fe2+ + FMN + 2 H+  (cytosol)

21. coprogen(Fe(III)) reductase (CPGNR3)
   2 coprogen + Reduced riboflavin -> 2 coprogen unloaded (no Fe(III)) + 2 Fe2+ + 2 H+ + Riboflavin  (cytosol)

22. Copper (Cu +1) ABC transporter (periplasm) (CU1abcpp), EC 3.6.3.54
   ATP [cytosol] + Cu+ [cytosol] + H2O [cytosol] -> ADP [cytosol] + Cu+ [periplasm] + H+ [cytosol] + Phosphate [cytosol]
   Genes: ECBD_3172

23. Cuprous Oxidase (Cu+1) (CU1Opp), EC 1.16.3
   4 Cu+ + 4 H+ + O2 -> 4 Cu2+ + 2 H2O  (periplasm)
   Genes: ECBD_3496

24. copper transport in via permease (no H+) (CU2tpp)
   Cu2+ [periplasm] -> Cu2+ [cytosol]
   Genes: ECBD_0700

25. Copper (Cu+2) ABC transporter (periplasm) (CU2abcpp), EC 3.6.3, 3.6.3.4
   ATP [cytosol] + Cu2+ [cytosol] + H2O [cytosol] -> ADP [cytosol] + Cu2+ [periplasm] + H+ [cytosol] + Phosphate [cytosol]
   Genes: ECBD_0272

26. Cyanide sulfurtransferase (periplasmic) (CYANSTpp), EC 2.8.1.1
   Hydrogen cyanide + Thiosulfate -> H+ + Sulfite + Thiocyanate  (periplasm)
   Genes: ECBD_2309

27. FMNH2-dependent monooxygenase (FDMO), EC 1.14.14.5
   Reduced FMN + Isethionic acid + O2 -> FMN + Glycolaldehyde + H2O + H+ + Sulfite  (cytosol)
   Genes: ECBD_2660

28. FMNH2-dependent monooxygenase (methanesulfonate) (FDMO2), EC 1.14.14.34, 1.14.14.5, 1.14.14.
   Reduced FMN + methanesulfonate + O2 -> Formaldehyde + FMN + H2O + H+ + Sulfite  (cytosol)
   Genes: ECBD_2660

29. FMNH2-dependent monooxygenase (ethanesulfonate) (FDMO3)
   ethanesulfonate + Reduced FMN + O2 -> Acetaldehyde + FMN + H2O + H+ + Sulfite  (cytosol)
   Genes: ECBD_2660

30. FMNH2-dependent monooxygenase (butanesulfonate) (FDMO4), EC 1.14.14.5
   butanesulfonate + Reduced FMN + O2 -> Butanal + FMN + H2O + H+ + Sulfite  (cytosol)
   Genes: ECBD_2660

31. FMNH2-dependent monooxygenase (sulfoacetate) (FDMO6)
   Reduced FMN + O2 + sulfoacetate -> FMN + Glyoxylate + H2O + H+ + Sulfite  (cytosol)
   Genes: ECBD_2660

32. iron transport from ferric-dicitrate via ABC system (periplasm) (FE3DCITabcpp)
   ATP [cytosol] + Fe(III)dicitrate [periplasm] + H2O [cytosol] -> ADP [cytosol] + 2 Citrate [cytosol] + Fe3+ [cytosol] + H+ [cytosol] + Phosphate [cytosol]
   Genes: ECBD_3748 and ECBD_3749 and ECBD_3750 and ECBD_3751

33. ferric 2,3-dihydroxybenzoylserine transport via ABC system (periplasm) (FE3DHBZSabcpp)
   ATP [cytosol] + ferric 2,3-dihydroxybenzoylserine [periplasm] + H2O [cytosol] -> ADP [cytosol] + ferric 2,3-dihydroxybenzoylserine [cytosol] + H+ [cytosol] + Phosphate [cytosol]
   Genes: ECBD_3063 and ECBD_3067 and ECBD_3065 and ECBD_3066

34. release of Fe(III) from ferric 2,3-dihydroxybenzoylserine (FE3DHBZR)
   ferric 2,3-dihydroxybenzoylserine -> 2,3-dihydroxybenzoylserine + Fe3+  (cytosol)

35. ferric-dicitrate transport via ABC system (periplasm) (FE3HOXabcpp)
   ATP [cytosol] + Fe(III)hydroxamate [periplasm] + H2O [cytosol] -> ADP [cytosol] + Fe(III)hydroxamate [cytosol] + H+ [cytosol] + Phosphate [cytosol]
   Genes: ECBD_3465 and ECBD_3467 and ECBD_3466

36. Fe(III)hydroxamate reductase (FE3HOXR1)
   FADH2 + 2 Fe(III)hydroxamate -> FAD + 2 Fe2+ + 2 Fe(III)hydoxamate, unloaded + 2 H+  (cytosol)

37. Fe(III)hydroxamate unloaded secretion (FE3HOXUtex)
   Fe(III)hydoxamate, unloaded [cytosol] + H+ [periplasm] -> Fe(III)hydoxamate, unloaded [periplasm] + H+ [cytosol]

38. Fe(III)hydroxamate unloaded secretion (extracellular) (FE3HOXUtpp)
   Fe(III)hydoxamate, unloaded [periplasm] + H+ [periplasm] -> Fe(III)hydoxamate, unloaded [extracellular space] + H+ [cytosol]

39. Fe(III) hydroxamate Fe-loading reaction (spontaneaous) (FE3HOXexs)
   Fe3+ + Fe(III)hydoxamate, unloaded -> Fe(III)hydroxamate  (extracellular space)
   Genes: none (spontaneous)

40. Fe(III)hydroxamate reductase (FE3HOXR2)
   2 Fe(III)hydroxamate + Reduced FMN -> 2 Fe2+ + 2 Fe(III)hydoxamate, unloaded + FMN + 2 H+  (cytosol)

41. Fe(III)hydroxamate reductase (FE3HOXR3)
   2 Fe(III)hydroxamate + Reduced riboflavin -> 2 Fe2+ + 2 Fe(III)hydoxamate, unloaded + 2 H+ + Riboflavin  (cytosol)

42. ferrichrome transport via ABC system (periplasm) (FECRMabcpp), EC 3.6.3.34
   ATP [cytosol] + Ferrichrome [periplasm] + H2O [cytosol] -> ADP [cytosol] + Ferrichrome [cytosol] + H+ [cytosol] + Phosphate [cytosol]
   Genes: ECBD_3465 and ECBD_3467 and ECBD_3466

43. Ferrichrome reductase (FECRMR1)
   FADH2 + 2 Ferrichrome -> FAD + 2 Fe2+ + 2 Ferrichrome minus Fe(III) + 2 H+  (cytosol)

44. ferrichrome (minus Fe) secretion (to periplasm) (FECRMUtpp)
   Ferrichrome minus Fe(III) [cytosol] + H+ [periplasm] -> Ferrichrome minus Fe(III) [periplasm] + H+ [cytosol]

45. ferrichrome (minus Fe) secretion (to extracellular) (FECRMUtex)
   Ferrichrome minus Fe(III) [periplasm] + H+ [periplasm] -> Ferrichrome minus Fe(III) [extracellular space] + H+ [cytosol]

46. ferrichrome Fe(III)-loading reaction (spontaneous) (FECRMexs)
   Fe3+ + Ferrichrome minus Fe(III) -> Ferrichrome  (extracellular space)
   Genes: none (spontaneous)

47. Ferrichrome reductase (FECRMR2)
   2 Ferrichrome + Reduced FMN -> 2 Fe2+ + 2 Ferrichrome minus Fe(III) + FMN + 2 H+  (cytosol)

48. Ferrichrome reductase (FECRMR3)
   2 Ferrichrome + Reduced riboflavin -> 2 Fe2+ + 2 Ferrichrome minus Fe(III) + 2 H+ + Riboflavin  (cytosol)

49. Fe-enterobactin transport via ABC system (periplasm) (FEENTERabcpp), EC 3.6.3.34
   ATP [cytosol] + Fe-enterobactin [periplasm] + H2O [cytosol] -> ADP [cytosol] + Fe-enterobactin [cytosol] + H+ [cytosol] + Phosphate [cytosol]
   Genes: ECBD_3063 and ECBD_3067 and ECBD_3065 and ECBD_3066

50. Enterochelin Esterase (Fe containing) (ENTERES2)
   Fe-enterobactin + 3 H2O -> 3 2,3-dihydroxybenzoylserine + Fe3+ + 3 H+  (cytosol)
   Genes: ECBD_3071

51. Fe-enterobactin reduction (Fe(III)-unloading) (FEENTERR1)
   FADH2 + 2 Fe-enterobactin -> 2 Enterochelin + FAD + 2 Fe2+ + 2 H+  (cytosol)

52. Enterochelin Esterase (ENTERES), EC 3.1.1
   Enterochelin + 3 H2O -> 3 2,3-dihydroxybenzoylserine + 3 H+  (cytosol)
   Genes: ECBD_3071

53. enterobactin hydrolase (ENTERH)
   Enterochelin + H2O -> 2-3-dihydroxybenzoylserine trimer  (cytosol)
   Genes: ECBD_3071

54. Fe-enterobactin reduction (Fe(III)-unloading) (FEENTERR2)
   2 Fe-enterobactin + Reduced FMN -> 2 Enterochelin + 2 Fe2+ + FMN + 2 H+  (cytosol)

55. Fe-enterobactin reduction (Fe(III)-unloading) (FEENTERR3)
   2 Fe-enterobactin + Reduced riboflavin -> 2 Enterochelin + 2 Fe2+ + 2 H+ + Riboflavin  (cytosol)

56. enterochelin transport (secretion periplasm) (FEENTERtex)
   Enterochelin [periplasm] + H+ [periplasm] -> Enterochelin [extracellular space] + H+ [cytosol]
   Genes: ECBD_0704

57. enterobactin Fe(III) binding (spontaneous) (FEENTERexs)
   Enterochelin + Fe3+ -> Fe-enterobactin  (extracellular space)
   Genes: none (spontaneous)

58. ferroxamine transport via ABC system (periplasm) (FEOXAMabcpp)
   ATP [cytosol] + ferroxamine [periplasm] + H2O [cytosol] -> ADP [cytosol] + ferroxamine [cytosol] + H+ [cytosol] + Phosphate [cytosol]
   Genes: ECBD_3465 and ECBD_3467 and ECBD_3466

59. ferroxamine reductase (FEOXAMR1)
   FADH2 + 2 ferroxamine -> FAD + 2 Fe2+ + 2 ferroxamine minus Fe(3) + 2 H+  (cytosol)
   Genes: ECBD_3652

60. ferroxamine (minus Fe3) secretion (to periplasm) (FEOXAMUtpp)
   ferroxamine minus Fe(3) [cytosol] + H+ [periplasm] -> ferroxamine minus Fe(3) [periplasm] + H+ [cytosol]

61. ferroxamine (minus Fe3) secretion (to extracellular) (FEOXAMUtex)
   ferroxamine minus Fe(3) [periplasm] + H+ [periplasm] -> ferroxamine minus Fe(3) [extracellular space] + H+ [cytosol]

62. ferroxamine Fe3-loading reaction (spontaneous) (FEOXAMexs)
   Fe3+ + ferroxamine minus Fe(3) -> ferroxamine  (extracellular space)
   Genes: none (spontaneous)

63. ferroxamine reductase (FEOXAMR2)
   2 ferroxamine + Reduced FMN -> 2 Fe2+ + 2 ferroxamine minus Fe(3) + FMN + 2 H+  (cytosol)
   Genes: ECBD_3652

64. ferroxamine reductase (FEOXAMR3)
   2 ferroxamine + Reduced riboflavin -> 2 Fe2+ + 2 ferroxamine minus Fe(3) + 2 H+ + Riboflavin  (cytosol)
   Genes: ECBD_3652

65. Hydrogen sulfide oxidation (H2SO)
   Hydrogen sulfide + 2 O2 -> 2 H+ + Sulfate  (cytosol)

66. Mercury (Hg+2) ABC transporter (periplasm) (HG2abcpp)
   ATP [cytosol] + H2O [cytosol] + Hg2+ [cytosol] -> ADP [cytosol] + H+ [cytosol] + Hg2+ [periplasm] + Phosphate [cytosol]
   Genes: ECBD_0272

67. mercury (Hg+2) transport out via proton antiport (periplasm) (HG2t3pp)
   H+ [periplasm] + Hg2+ [cytosol] -> H+ [cytosol] + Hg2+ [periplasm]
   Genes: ECBD_4109

68. magnesium (Mg+2) transport in/out via proton antiport (periplasm) (MG2t3_2pp)
   2 H+ [cytosol] + magnesium [periplasm] <-> 2 H+ [periplasm] + magnesium [cytosol]

69. magnesium (+2) transport in via diffusion (MG2tpp)
   magnesium [periplasm] -> magnesium [cytosol]
   Genes: ECBD_4224

70. Magnesium (Mg+2) ABC transporter (ubtake, periplasm) (MG2uabcpp), EC 3.6.3.2
   ATP [cytosol] + H2O [cytosol] + magnesium [periplasm] -> ADP [cytosol] + H+ [cytosol] + magnesium [cytosol] + Phosphate [cytosol]
   Genes: ECBD_3791

71. molybdate transport via ABC system (periplasm) (MOBDabcpp), EC 3.6.3.29
   ATP [cytosol] + H2O [cytosol] + Molybdate [periplasm] -> ADP [cytosol] + H+ [cytosol] + Molybdate [cytosol] + Phosphate [cytosol]
   Genes: (ECBD_1259 and ECBD_1257 and ECBD_1258 and ECBD_4107) or (ECBD_1259 and ECBD_1256 and ECBD_1257 and ECBD_1258)

72. nitrious oxide transport (diffusion) (N2Otpp)
   Nitrous oxide [periplasm] <-> Nitrous oxide [cytosol]
   Genes: none (spontaneous)

73. sodium proton antiporter (H:NA is 1.5) (periplasm) (NAt3_1p5pp)
   3 H+ [periplasm] + 2 Sodium [cytosol] -> 3 H+ [cytosol] + 2 Sodium [periplasm]
   Genes: ECBD_2436

74. sodium proton antiporter (H:NA is 2) (periplasm) (NAt3_2pp)
   2 H+ [periplasm] + Sodium [cytosol] -> 2 H+ [cytosol] + Sodium [periplasm]
   Genes: ECBD_3600

75. sodium transport out via proton antiport (cytoplasm to periplasm) (NAt3pp)
   H+ [periplasm] + Sodium [cytosol] -> H+ [cytosol] + Sodium [periplasm]
   Genes: ECBD_2781 or ECBD_2403

76. ammonia reversible transport (periplasm) (NH4tpp)
   Ammonium [periplasm] <-> Ammonium [cytosol]
   Genes: ECBD_3204 (can also be spontaneous)

77. NO transport (diffusion) (NOtpp)
   Nitric oxide [periplasm] <-> Nitric oxide [cytosol]
   Genes: none (spontaneous)

78. o2 transport via diffusion (periplasm) (O2tpp)
   O2 [periplasm] <-> O2 [cytosol]
   Genes: none (spontaneous)

79. phosphate reversible transport via symport (periplasm) (PIt2rpp)
   H+ [periplasm] + Phosphate [periplasm] <-> H+ [cytosol] + Phosphate [cytosol]
   Genes: ECBD_0751 or ECBD_0248

80. phosphate transport via ABC system (uptake, periplasm) (PIuabcpp), EC 3.6.3.27
   ATP [cytosol] + H2O [cytosol] + Phosphate [periplasm] -> ADP [cytosol] + H+ [cytosol] + 2 Phosphate [cytosol]
   Genes: ECBD_4306 and ECBD_4307 and ECBD_4305 and ECBD_4304

81. selenate transport via proton symport (periplasm) (SELtpp)
   2 H+ [periplasm] + Selenate [periplasm] -> 2 H+ [cytosol] + Selenate [cytosol]
   Genes: ECBD_1259 and ECBD_1256 and ECBD_1257 and ECBD_1258

82. selenate reductase (SELR)
   Menaquinol 8 + Selenate -> H2O + Menaquinone 8 + selenite  (cytosol)
   Genes: ECBD_2059 and ECBD_2058 and ECBD_2057 and ECBD_2056

83. selenate glutathione reductase (SELGTHR)
   4 Reduced glutathione + 2 H+ + selenite -> Selenodiglutathione + Oxidized glutathione + 3 H2O  (cytosol)

84. selenate glutathione reductase II (SELGTHR2)
   Selenodiglutathione + H+ + NADPH -> Glutathiolselenolate + Reduced glutathione + NADP+  (cytosol)

85. selenate glutathione reductase III (SELGTHR3)
   Glutathiolselenolate + NADPH -> Reduced glutathione + NADP+ + Selenide  (cytosol)

86. arsenate reductase (ASR), EC 1.20.4.1
   arsenate + 2 Reduced glutathione -> arsenite + Oxidized glutathione + H2O  (cytosol)
   Genes: ECBD_0237 and ECBD_2536

87. selenite transport via proton symport (periplasm) (SLNTtpp)
   H+ [periplasm] + selenite [periplasm] -> H+ [cytosol] + selenite [cytosol]
   Genes: ECBD_1259 and ECBD_1256 and ECBD_1257 and ECBD_1258

88. SO2 transport via diffusion (periplasm) (SO2tpp)
   sulfur dioxide [periplasm] <-> sulfur dioxide [cytosol]
   Genes: none (spontaneous)

89. sulfate transport in via proton symport (periplasm to cytoplasm) (SO4t2pp)
   H+ [periplasm] + Sulfate [periplasm] -> H+ [cytosol] + Sulfate [cytosol]
   Genes: ECBD_2415

90. sulfate transport via ABC system (periplasm) (SULabcpp), EC 3.6.3.25
   ATP [cytosol] + H2O [cytosol] + Sulfate [periplasm] -> ADP [cytosol] + H+ [cytosol] + Phosphate [cytosol] + Sulfate [cytosol]
   Genes: (ECBD_1259 and ECBD_1256 and ECBD_1257 and ECBD_1258) or (ECBD_1259 and ECBD_1257 and ECBD_1258 and ECBD_4107)

91. thiosulfate transport via ABC system (periplasm) (TSULabcpp), EC 3.6.3.25
   ATP [cytosol] + H2O [cytosol] + Thiosulfate [periplasm] -> ADP [cytosol] + H+ [cytosol] + Phosphate [cytosol] + Thiosulfate [cytosol]
   Genes: (ECBD_1259 and ECBD_1256 and ECBD_1257 and ECBD_1258) or (ECBD_1259 and ECBD_1257 and ECBD_1258 and ECBD_4107)

92. Salmochelin S4 Fe III transport via ABC system periplasm (SALCHS4FEabcpp)
   ATP [cytosol] + H2O [cytosol] + Salmochelin-S4-Fe-III [periplasm] -> ADP [cytosol] + H+ [cytosol] + Phosphate [cytosol] + Salmochelin-S4-Fe-III [cytosol]
   Genes: ECBD_3063 and ECBD_3067 and ECBD_3065 and ECBD_3066

93. Salmochelin S4 Fe III binding spontaneous (SALCHS4FEexs)
   Fe3+ + Salmochelin-S4 -> Salmochelin-S4-Fe-III  (extracellular space)
   Genes: none (spontaneous)

94. Salmochelin s2 Fe III sequestration (SALCHS2FEexs)
   Fe3+ + Salmochelin-S2 -> Salmochelin-S2-Fe-III  (extracellular space)
   Genes: none (spontaneous)

95. Salmochelin s2 Fe III transport via ABC system periplasm (SALCHS2FEabcpp)
   ATP [cytosol] + H2O [cytosol] + Salmochelin-S2-Fe-III [periplasm] -> ADP [cytosol] + H+ [cytosol] + Phosphate [cytosol] + Salmochelin-S2-Fe-III [cytosol]
   Genes: ECBD_3063 and ECBD_3067 and ECBD_3065 and ECBD_3066

96. Cadmium (Cd+2) ABC transporter (periplasm) (CD2abcpp), EC 3.6.3.3, 3.6.3.46
   ATP [cytosol] + Cadmium [cytosol] + H2O [cytosol] -> ADP [cytosol] + Cadmium [periplasm] + H+ [cytosol] + Phosphate [cytosol]
   Genes: ECBD_0272

97. cadmium (+2) transport in via permease (no H+) (CD2tpp)
   Cadmium [periplasm] -> Cadmium [cytosol]
   Genes: ECBD_0700

98. cadmium (Cd+2) transport out via proton antiport (periplasm) (CD2t3pp)
   Cadmium [cytosol] + H+ [periplasm] -> Cadmium [periplasm] + H+ [cytosol]
   Genes: ECBD_4109 or ECBD_2915

99. Cobalt (Co+2) ABC transporter (periplasm) (COBALT2abcpp)
   ATP [cytosol] + Co2+ [cytosol] + H2O [cytosol] -> ADP [cytosol] + Co2+ [periplasm] + H+ [cytosol] + Phosphate [cytosol]
   Genes: ECBD_0272

100. cobalt transport in via permease (no H+) (COBALT2tpp)
   Co2+ [periplasm] -> Co2+ [cytosol]
   Genes: ECBD_0700 or ECBD_4224

101. cobalt (Co+2) transport out via proton antiport (periplasm) (COBALT2t3pp)
   Co2+ [cytosol] + H+ [periplasm] -> Co2+ [periplasm] + H+ [cytosol]
   Genes: ECBD_2915 or ECBD_4109

102. Potassium ABC transporter (periplasm) (Kabcpp), EC 3.6.3.10, 3.6.3.12
   ATP [cytosol] + H2O [cytosol] + potassium [periplasm] -> ADP [cytosol] + H+ [cytosol] + potassium [cytosol] + Phosphate [cytosol]
   Genes: ECBD_2962 and ECBD_2963 and ECBD_2964

103. potassium transport out via proton antiport (periplasm) (Kt3pp)
   H+ [periplasm] + potassium [cytosol] -> H+ [cytosol] + potassium [periplasm]
   Genes: ECBD_2403 or ECBD_2781 or ECBD_0398 or ECBD_3568

104. potassium transport in via proton symport (periplasm) (Kt2pp)
   H+ [periplasm] + potassium [periplasm] -> H+ [cytosol] + potassium [cytosol]
   Genes: (ECBD_2326 and ECBD_0462 and ECBD_4176) or ECBD_2372 or (ECBD_2326 and ECBD_0462 and ECBD_2255) or ECBD_4285

105. manganese (Mn+2) transport out via proton antiport (periplasm) (MN2t3pp)
   H+ [periplasm] + Mn2+ [cytosol] -> H+ [cytosol] + Mn2+ [periplasm]
   Genes: ECBD_4109 or ECBD_2915

106. manganese transport in via permease (no H+) (MN2tpp)
   Mn2+ [periplasm] -> Mn2+ [cytosol]
   Genes: ECBD_0700

107. Nickle (Ni+2) ABC transporter (periplasm) (NI2abcpp), EC 3.6.3.24
   ATP [cytosol] + H2O [cytosol] + nickel [cytosol] -> ADP [cytosol] + H+ [cytosol] + nickel [periplasm] + Phosphate [cytosol]
   Genes: ECBD_0272

108. nickel (+2) transport in via permease (no H+) (NI2tpp)
   nickel [periplasm] -> nickel [cytosol]
   Genes: ECBD_4224

109. nickle (Ni+2) transport out via proton antiport (periplasm) (NI2t3pp)
   H+ [periplasm] + nickel [cytosol] -> H+ [cytosol] + nickel [periplasm]
   Genes: ECBD_4109 or ECBD_2915

110. nickel transport via ABC system (uptake, periplasm) (NI2uabcpp), EC 3.6.3.24
   ATP [cytosol] + H2O [cytosol] + nickel [periplasm] -> ADP [cytosol] + H+ [cytosol] + nickel [cytosol] + Phosphate [cytosol]
   Genes: (ECBD_0265 and ECBD_0264 and ECBD_0263 and ECBD_0262 and ECBD_0261) or ECBD_3791

111. nitrite transport in via proton symport, reversible (periplasm) (NO2t2rpp)
   H+ [periplasm] + Nitrite [periplasm] <-> H+ [cytosol] + Nitrite [cytosol]
   Genes: ECBD_0381 or ECBD_2395

112. nitrate transport in via nitrite antiport (periplasm) (NO3t7pp)
   Nitrite [cytosol] + Nitrate [periplasm] -> Nitrite [periplasm] + Nitrate [cytosol]
   Genes: ECBD_2395 or ECBD_2169

113. Zinc (Zn+2) ABC transporter, efflux (periplasm) (ZN2abcpp), EC 3.6.3.5
   ATP [cytosol] + H2O [cytosol] + Zinc [cytosol] -> ADP [cytosol] + H+ [cytosol] + Phosphate [cytosol] + Zinc [periplasm]
   Genes: ECBD_0272

114. zinc transport in via permease (no H+) (ZN2tpp)
   Zinc [periplasm] -> Zinc [cytosol]
   Genes: ECBD_0700

115. zinc (Zn+2) transport out via proton antiport (periplasm) (ZN2t3pp)
   H+ [periplasm] + Zinc [cytosol] -> H+ [cytosol] + Zinc [periplasm]
   Genes: ECBD_4109 or ECBD_2915

116. zinc (Zn+2) transport via ABC system (periplasm) (ZNabcpp), EC 3.6.3.5
   ATP [cytosol] + H2O [cytosol] + Zinc [periplasm] -> ADP [cytosol] + H+ [cytosol] + Phosphate [cytosol] + Zinc [cytosol]
   Genes: ECBD_1781 and ECBD_1779 and ECBD_1780